One subsystem of KBase model GCF_000017105.1, a genome-scale metabolic model of Coxiella burnetii Dugway 5J108-111: 12 reactions and 8 genes.
The model file names no subsystems; reactions are grouped by the subsystem or pathway that their identifiers have in BiGG, VMH, KEGG or MetaCyc, so a group may be only a fragment of its pathway.

1. L-glutamate 5-semialdehyde dehydratase (spontaneous)
   L-Glutamate5-semialdehyde → H2O + H+ + 1-Pyrroline-5-carboxylate  (cytosol)

2. Proline dehydrogenase, EC 1.5.99.8
   FAD + L-Proline ⇌ FADH2 + 1-Pyrroline-5-carboxylate  (cytosol)
   Genes: CBUD_RS03230

3. L-Proline:NADP+ 5-oxidoreductase, EC 1.5.1.2
   NADP + L-Proline ⇌ NADPH + 2 H+ + 1-Pyrroline-5-carboxylate  (cytosol)
   Genes: CBUD_RS10895

4. L-Proline:NAD+ 5-oxidoreductase, EC 1.5.1.2
   NAD + L-Proline ⇌ NADH + 2 H+ + 1-Pyrroline-5-carboxylate  (cytosol)
   Genes: CBUD_RS10895

5. Spermidine acetyltransferase (N8), EC 2.3.1.57
   Acetyl-CoA + Spermidine → CoA + H+ + N8-Acetylspermidine  (cytosol)
   Genes: CBUD_RS01630

6. L-ornithine ammonia-lyase (cyclizing; L-proline-forming), EC 4.3.1.12
   Ornithine ⇌ NH3 + L-Proline  (cytosol)
   Genes: CBUD_RS08555 and CBUD_RS01380

7. trans-4-Hydroxy-L-proline:(acceptor) oxidoreductase, EC 1.5.-.-
   FAD + trans-4-Hydroxy-L-proline ⇌ FADH2 + 3-Hydroxy-L-1-pyrroline-5-carboxylate  (cytosol)
   Genes: CBUD_RS03230

8. Agmatine amidinohydrolase, EC 3.5.3.11
   H2O + Agmatine → Urea + Putrescine  (cytosol)
   Genes: CBUD_RS03685

9. L-Glutamate 5-semialdehyde:NAD+ oxidoreductase, EC 1.2.1.88, 1.5.1.12
   H2O + NAD + L-Glutamate5-semialdehyde → NADH + L-Glutamate + 2 H+  (cytosol)
   Genes: CBUD_RS03230

10. Agmatine iminohydrolase, EC 3.5.3.12
   H2O + Agmatine → NH3 + N-Carbamoylputrescine  (cytosol)
   Genes: CBUD_RS11260 and CBUD_RS11255

11. Carbamoyl-phosphate:L-ornithine carbamoyltransferase, EC 2.1.3.3
   Ornithine + Carbamoylphosphate → Phosphate + H+ + Citrulline  (cytosol)

12. L-ornithine carboxy-lyase (putrescine-forming), EC 4.1.1.17
   Ornithine + H+ → CO2 + Putrescine  (cytosol)

Subsystem: Arginine and proline metabolism